One subsystem of AGORA2 Gracilibacter sp BRH c7a, a genome-scale metabolic model of Gracilibacter sp BRH c7a, version 2.01: 14 reactions and 8 genes.
Reactions are grouped by the subsystem they have in other AGORA2 strains.

1. 1-deoxy-D-xylulose 5-phosphate synthase, EC 4.1.3.37
   Glyceraldehyde 3-phosphate + proton + Pyruvate -> Carbon dioxide + 1-deoxy-D-xylulose 5-phosphate  (cytoplasm)
   Genes: Gracilibacter_sp_BRH_c7a.RAST.CDS.3613

2. 1-deoxy-D-xylulose reductoisomerase, reversible, EC 1.1.1.267
   1-deoxy-D-xylulose 5-phosphate + proton + Nicotinamide adenine dinucleotide phosphate - reduced <-> 2-C-methyl-D-erythritol 4-phosphate + Nicotinamide adenine dinucleotide phosphate  (cytoplasm)
   Genes: Gracilibacter_sp_BRH_c7a.RAST.CDS.452

3. 2-C-methyl-D-erythritol 4-phosphate cytidylyltransferase, EC 2.7.7.60
   2-C-methyl-D-erythritol 4-phosphate + CTP + proton -> 4-(cytidine 5-diphospho)-2-C-methyl-D-erythritol + Diphosphate  (cytoplasm)

4. 4-(cytidine 5-diphospho)-2-C-methyl-D-erythritol kinase, EC 2.7.1.148
   4-(cytidine 5-diphospho)-2-C-methyl-D-erythritol + ATP -> 2-phospho-4-(cytidine 5-diphospho)-2-C-methyl-D-erythritol + ADP + proton  (cytoplasm)
   Genes: Gracilibacter_sp_BRH_c7a.RAST.CDS.3021

5. 2-C-methyl-D-erythritol 2,4-cyclodiphosphate synthase, EC 4.6.1.12
   2-phospho-4-(cytidine 5-diphospho)-2-C-methyl-D-erythritol -> 2-C-methyl-D-erythritol 2,4-cyclodiphosphate + CMP  (cytoplasm)
   Genes: Gracilibacter_sp_BRH_c7a.RAST.CDS.1455

6. 2C-methyl-D-erythritol 2,4 cyclodiphosphate dehydratase, EC 1.17.7.1
   2-C-methyl-D-erythritol 2,4-cyclodiphosphate + Nicotinamide adenine dinucleotide - reduced -> 1-hydroxy-2-methyl-2-(E)-butenyl 4-diphosphate + Water + Nicotinamide adenine dinucleotide  (cytoplasm)
   Genes: Gracilibacter_sp_BRH_c7a.RAST.CDS.450

7. 1-hydroxy-2-methyl-2-(E)-butenyl 4-diphosphate reductase (dmpp), EC 1.17.1.2
   1-hydroxy-2-methyl-2-(E)-butenyl 4-diphosphate + proton + Nicotinamide adenine dinucleotide - reduced -> Dimethylallyl diphosphate + Water + Nicotinamide adenine dinucleotide  (cytoplasm)
   Genes: Gracilibacter_sp_BRH_c7a.RAST.CDS.393

8. 4-hydroxy-3-methylbut-2-enyl diphosphate reductase (NADP), reversible, EC 1.17.1.2
   1-hydroxy-2-methyl-2-(E)-butenyl 4-diphosphate + proton + Nicotinamide adenine dinucleotide phosphate - reduced <-> Dimethylallyl diphosphate + Water + Nicotinamide adenine dinucleotide phosphate  (cytoplasm)
   Genes: Gracilibacter_sp_BRH_c7a.RAST.CDS.393

9. 1-hydroxy-2-methyl-2-(E)-butenyl 4-diphosphate reductase (ipdp), EC 1.17.1.2
   1-hydroxy-2-methyl-2-(E)-butenyl 4-diphosphate + proton + Nicotinamide adenine dinucleotide - reduced -> Water + Isopentenyl diphosphate + Nicotinamide adenine dinucleotide  (cytoplasm)
   Genes: Gracilibacter_sp_BRH_c7a.RAST.CDS.393

10. geranylgeranyltranstransferase, EC 2.5.1.81
   2-trans,6-trans,10-trans-geranylgeranyl diphosphate(3-) + Isopentenyl diphosphate -> all-trans-Pentaprenyl diphosphate + Diphosphate  (cytoplasm)
   Genes: Gracilibacter_sp_BRH_c7a.RAST.CDS.369 or Gracilibacter_sp_BRH_c7a.RAST.CDS.1594

11. trans-pentaprenyltranstransferase, EC 2.5.1.90
   Isopentenyl diphosphate + all-trans-Pentaprenyl diphosphate -> all-trans-Hexaprenyl diphosphate + Diphosphate  (cytoplasm)
   Genes: Gracilibacter_sp_BRH_c7a.RAST.CDS.369 or Gracilibacter_sp_BRH_c7a.RAST.CDS.1594

12. trans-hexaprenyltranstransferase, EC 2.5.1.30
   all-trans-Hexaprenyl diphosphate + Isopentenyl diphosphate -> all-trans-Heptaprenyl diphosphate + Diphosphate  (cytoplasm)
   Genes: Gracilibacter_sp_BRH_c7a.RAST.CDS.369 and Gracilibacter_sp_BRH_c7a.RAST.CDS.1594

13. all-trans-Heptaprenyltransferase, EC 2.5.1.90
   all-trans-Heptaprenyl diphosphate + Isopentenyl diphosphate -> all-trans-Octaprenyl diphosphate + Diphosphate  (cytoplasm)

14. isopentenyl-diphosphateNAD(P)+ oxidoreductase, EC 1.17.1.2
   1-hydroxy-2-methyl-2-(E)-butenyl 4-diphosphate + proton + Nicotinamide adenine dinucleotide phosphate - reduced -> Water + Isopentenyl diphosphate + Nicotinamide adenine dinucleotide phosphate  (cytoplasm)
   Genes: Gracilibacter_sp_BRH_c7a.RAST.CDS.393

Genes: Gracilibacter_sp_BRH_c7a.RAST.CDS.3021, Gracilibacter_sp_BRH_c7a.RAST.CDS.393, Gracilibacter_sp_BRH_c7a.RAST.CDS.452, Gracilibacter_sp_BRH_c7a.RAST.CDS.3613, Gracilibacter_sp_BRH_c7a.RAST.CDS.369, Gracilibacter_sp_BRH_c7a.RAST.CDS.1594, Gracilibacter_sp_BRH_c7a.RAST.CDS.450, Gracilibacter_sp_BRH_c7a.RAST.CDS.1455

Subsystem: Terpenoid backbone biosynthesis